Butanoate metabolism in Streptococcus agalactiae STIR CD 01
Subsystem of AGORA2 Streptococcus agalactiae STIR CD 01, a genome-scale metabolic model of Streptococcus agalactiae STIR CD 01, version 2.01. It holds 5 reactions and 10 genes.

1. acetolactate decarboxylase, EC 4.1.1.5
   (S)-2-Acetolactate + proton → (R)-Acetoin + Carbon dioxide  (cytosol)
   Genes: WP_000005475.1 or SAG0120_RS0100635

2. acetoin dehydrogenase complex, EC 2.3.1.190
   (R)-Acetoin + Coenzyme A + Nicotinamide adenine dinucleotide ⇌ Acetaldehyde + Acetyl-CoA + proton + Nicotinamide adenine dinucleotide - reduced  (cytosol)
   Genes: SAG0120_RS0104225 and SAG0120_RS0104220 and SAG0120_RS0104210 and SAG0120_RS0104215

3. R R butanediol dehydrogenase, EC 1.1.1.4
   R R 2 3 Butanediol + Nicotinamide adenine dinucleotide ⇌ (R)-Acetoin + proton + Nicotinamide adenine dinucleotide - reduced  (cytosol)
   Genes: SAG0120_RS0100075

4. acetoacetyl-CoA reductase reversible
   Acetoacetyl-CoA + proton + Nicotinamide adenine dinucleotide phosphate - reduced → (S)-3-hydroxybutanoyl-CoA(4-) + Nicotinamide adenine dinucleotide phosphate  (cytosol)
   Genes: (WP_000153116.1 or SAG0120_RS0101350) or (WP_000153116.1 or SAG0120_RS0101350)

5. succinate-semialdehyde dehydrogenase (NAD), reversible, EC 1.2.1.16, 1.2.1.24
   Water + Nicotinamide adenine dinucleotide + Succinic semialdehyde ⇌ 2 proton + Nicotinamide adenine dinucleotide - reduced + Succinate  (cytosol)
   Genes: SAG0120_RS0108030

Genes: WP_000005475.1, SAG0120_RS0100635, SAG0120_RS0104225, SAG0120_RS0104220, SAG0120_RS0104210, SAG0120_RS0104215, SAG0120_RS0100075, WP_000153116.1, SAG0120_RS0101350, SAG0120_RS0108030